Citric acid cycle in Bacillus cereus F65185
Subsystem of AGORA2 Bacillus cereus F65185, a genome-scale metabolic model of Bacillus cereus F65185, version 2.01. It holds 25 reactions and 29 genes.

1. aconitase (half-reaction A, Citrate hydro-lyase), EC 4.2.1.3
   Citrate <=> cis-Aconitate + Water  (cytosol)
   Genes: BCERE0025_RS16605 and (WP_000238558.1 or BCERE0025_RS16605)

2. aconitase (half-reaction B, Isocitrate hydro-lyase), EC 4.2.1.3
   cis-Aconitate + Water <=> Isocitrate  (cytosol)
   Genes: (BCERE0025_RS16605 or WP_000238558.1) and BCERE0025_RS16605

3. isocitrate dehydrogenase NAD irreversible
   Isocitrate + Nicotinamide adenine dinucleotide => 2-Oxoglutarate + Carbon dioxide + Nicotinamide adenine dinucleotide - reduced  (cytosol)

4. 2-oxoglutarate synthase (rev), EC 1.2.7.3
   Carbon dioxide + Reduced ferredoxin + Succinyl-CoA <=> 2-Oxoglutarate + Coenzyme A + Oxidized ferredoxin + proton  (cytosol)
   Genes: 526989.3.5988_14.peg

5. 2-oxoglutarate dehydrogenase, EC 1.2.4.2
   2-Oxoglutarate + proton + Thiamine diphosphate => 3-Carboxy-1-hydroxypropyl-ThPP + Carbon dioxide  (cytosol)
   Genes: 526989.3.3427_11.peg or 526989.3.3428_12.peg

6. 3-Carboxy-1-hydroxypropyl-ThPP:lipoamide, EC 1.2.4.2
   3-Carboxy-1-hydroxypropyl-ThPP + lipoamide <=> S-Succinyldihydrolipoamide + Thiamine diphosphate  (cytosol)
   Genes: 526989.3.3427_11.peg or 526989.3.3428_12.peg

7. Isocitrate Dehydrogenase (NADP), EC 1.1.1.42
   Isocitrate + Nicotinamide adenine dinucleotide phosphate => 2-Oxoglutarate + Carbon dioxide + Nicotinamide adenine dinucleotide phosphate - reduced  (cytosol)
   Genes: 526989.3.712_7.peg

8. Isocitrate lyase, EC 4.1.3.1
   Isocitrate => glyoxylate + Succinate  (cytosol)
   Genes: 526989.3.3185_41.peg

9. succinate dehydrogenase
   Flavin adenine dinucleotide oxidized + Succinate => Flavin adenine dinucleotide reduced + Fumarate  (cytosol)
   Genes: (WP_001053553.1 or BCERE0025_RS20985) and BCERE0025_RS20995 and (WP_000676750.1 or BCERE0025_RS20990)

10. fumarate reductase, EC 1.3.99.1
   Fumarate + Ubiquinol-8 => Ubiquinone-8 + Succinate  (cytosol)

11. succinate dehydrogenase (irreversible), EC 1.3.5.2
   Ubiquinone-8 + Succinate => Fumarate + Ubiquinol-8  (cytosol)
   Genes: 526989.3.562_32.peg or 526989.3.563_27.peg or 526989.3.564_28.peg

12. Fumarase, EC 4.2.1.2
   Fumarate + Water <=> L-malate  (cytosol)
   Genes: 526989.3.1455_34.peg or 526989.3.3941_36.peg

13. (S)-Malate:FAD oxidoreductase, irreversible
   Flavin adenine dinucleotide oxidized + L-malate => Flavin adenine dinucleotide reduced + Oxaloacetate  (cytosol)
   Genes: BCERE0025_RS13705 or WP_000069138.1

14. Malate Dehydrogenase, EC 1.1.1.299, 1.1.1.37
   L-malate + Nicotinamide adenine dinucleotide <=> proton + Nicotinamide adenine dinucleotide - reduced + Oxaloacetate  (cytosol)
   Genes: 526989.3.713_38.peg

15. ITP oxaloacetate carboxy lyase adding ITP phosphoenolpyruvate forming, irreversible
   ITP(3-) + Oxaloacetate => Carbon dioxide + IDP(3-) + Phosphoenolpyruvate  (cytosol)
   Genes: BCERE0025_RS17755 or WP_000911754.1

16. Oxaloacetate synthase, reversible, EC 2.3.3.1, 2.3.3.3, 4.1.3.7
   Citrate + Coenzyme A + proton <=> Acetyl-CoA + Water + Oxaloacetate  (cytosol)
   Genes: 526989.3.711.peg

17. phosphoenolpyruvate carboxykinase, EC 4.1.1.49
   ATP + Oxaloacetate => ADP + Carbon dioxide + Phosphoenolpyruvate  (cytosol)
   Genes: BCERE0025_RS22665

18. Malate dehydrogenase (ubiquinone 8 as acceptor), EC 1.1.5.4
   L-malate + Ubiquinone-8 => Oxaloacetate + Ubiquinol-8  (cytosol)
   Genes: 526989.3.5215_40.peg

19. Malate dehydrogenase (menaquinone 8 as acceptor), EC 1.1.5.4
   L-malate + Menaquinone 8 => Menaquinol 8 + Oxaloacetate  (cytosol)
   Genes: 526989.3.5215_40.peg

20. malic enzyme (NAD), EC 1.1.1.38
   L-malate + Nicotinamide adenine dinucleotide => Carbon dioxide + Nicotinamide adenine dinucleotide - reduced + Pyruvate  (cytosol)
   Genes: WP_033667338.1 or BCERE0025_RS08415

21. succinate dehydrogenase (irreversible) (menaquinone8)
   Menaquinone 8 + Succinate => Fumarate + Menaquinol 8  (cytosol)
   Genes: 526989.3.562_32.peg or 526989.3.563_27.peg or 526989.3.564_28.peg

22. succinyl-CoA synthetase (ADP-forming), EC 6.2.1.5
   ATP + Coenzyme A + Succinate <=> ADP + hydrogenphosphate + Succinyl-CoA  (cytosol)
   Genes: 526989.3.6093_21.peg or 526989.3.6094_20.peg

23. succinyl-CoA:enzyme N6-(dihydrolipoyl)lysine S-succinyltransferase, irreversible
   dihydrolipoamide + Succinyl-CoA => S-Succinyldihydrolipoamide + Coenzyme A  (cytosol)
   Genes: 526989.3.3427_11.peg or 526989.3.3428_12.peg

24. Citrate Lyase, EC 4.1.3.6
   Citrate => Acetate + Oxaloacetate  (cytosol)

25. succinate dehyrdogenase, EC 1.3.99.1
   Flavin adenine dinucleotide reduced + Ubiquinone-8 <=> Flavin adenine dinucleotide oxidized + Ubiquinol-8  (cytosol)
   Genes: (BCERE0025_RS20995 and (BCERE0025_RS20990 or WP_000676750.1)) or (BCERE0025_RS20985 or WP_001053553.1)

Genes: 526989.3.3427_11.peg, 526989.3.3428_12.peg, BCERE0025_RS16605, WP_000238558.1, 526989.3.1455_34.peg, 526989.3.3941_36.peg, 526989.3.712_7.peg, 526989.3.3185_41.peg, BCERE0025_RS13705, WP_000069138.1, 526989.3.713_38.peg, 526989.3.5215_40.peg, WP_033667338.1, BCERE0025_RS08415, BCERE0025_RS17755, WP_000911754.1, 526989.3.711.peg, 526989.3.5988_14.peg, BCERE0025_RS22665, WP_001053553.1, BCERE0025_RS20985, BCERE0025_RS20995, WP_000676750.1, BCERE0025_RS20990, 526989.3.562_32.peg, 526989.3.563_27.peg, 526989.3.564_28.peg, 526989.3.6093_21.peg, 526989.3.6094_20.peg